One subsystem of 2016_01_15_wt_biomass_reduction (marichards/methanococcus), a genome-scale metabolic model of an organism or community that the file does not name: 27 reactions and 19 genes.

- NADP + Precorrin 6B <=> H+ + Precorrin 6A + NADPH in the cytosol. precorrin-6Y:NADP+ oxidoreductase (EC 1.3.1.54), encoded by mmp0599.
- Dimethylbenzimidazole + Nicotinate ribonucleotide <=> H+ + Niacin + alpha-Ribazole 5'-phosphate in the cytosol. Nicotinate-nucleotide:dimethylbenzimidazole (EC 2.4.2.21), encoded by mmp0338.
- H2O + alpha-Ribazole 5'-phosphate => H+ + Phosphate + alpha-Ribazole in the cytosol. alpha-ribazole 5-phosphate phosphatase (EC 3.1.3.73), no gene assigned.
- Sirohydrochlorin + Co2+ + H2 <=> Cobalt-precorrin 2 in the cytosol. sirohydrochlorin cobalt-lyase (EC 4.99.1.3), encoded by mmp0164.
- S-Adenosyl-L-methionine + Cobalt-precorrin 2 <=> H+ + S-Adenosyl-homocysteine + Cobalt-precorrin 3 in the cytosol. S-adenosyl-L-methionine:cobalt-factor-II C20-methyltransferase (EC 2.1.1.151), encoded by mmp0319.
- H+ + Precorrin 2 + S-Adenosyl-L-methionine <=> S-Adenosyl-homocysteine + Precorrin 3A in the cytosol. S-Adenosyl-L-methionine:precorrin-4 C20-methyltransferase (EC 2.1.1.130), encoded by mmp0319.
- S-Adenosyl-L-methionine + Cobalt-precorrin 7 <=> CO2 + S-Adenosyl-homocysteine + Cobalt-precorrin 8 in the cytosol. rxn07589 (EC 2.1.1.196), encoded by mmp1221.
- Cobalt-precorrin 5B + S-Adenosyl-L-methionine <=> H+ + S-Adenosyl-homocysteine + Cobalt-precorrin 6 in the cytosol. rxn07587 (EC 2.1.1.195), encoded by mmp1203.
- Precorrin 6B + 2 S-Adenosyl-L-methionine <=> 2 H+ + CO2 + 2 S-Adenosyl-homocysteine + Precorrin 8 in the cytosol. S-Adenosyl-L-methionine:1-precorrin-6Y C5,15-methyltransferase (EC 2.1.1.132), encoded by mmp1227 or mmp1221.
- S-Adenosyl-L-methionine + Precorrin 4 <=> H+ + S-Adenosyl-homocysteine + Precorrin 5 in the cytosol. S-adenosyl-L-methionine:precorrin-4 C11 methyltransferase (EC 2.1.1.133), encoded by mmp1662.
- 2 S-Adenosyl-L-methionine + UroporphyrinogenIII <=> 2 H+ + 2 S-Adenosyl-homocysteine + Precorrin 2 in the cytosol. S-Adenosyl-L-methionine:uroporphyrin-III C-methyltransferase (EC 2.1.1.107), encoded by mmp0966.
- S-Adenosyl-L-methionine + Cobalt-precorrin 6B <=> H+ + S-Adenosyl-homocysteine + Cobalt-precorrin 7 in the cytosol. rxn07588 (EC 2.1.1.-, 2.1.1.132), encoded by mmp1227.
- S-Adenosyl-L-methionine + Cobalt-precorrin 4 <=> Cobalt-precorrin 5 + S-Adenosyl-homocysteine in the cytosol. cobalt-precorrin-4 methyltransferase (EC 2.1.1.133), encoded by mmp1662.
- S-Adenosyl-L-methionine + Precorrin 3B <=> 2 H+ + S-Adenosyl-homocysteine + Precorrin 4 in the cytosol. S-Adenosyl-L-methionine:precorrin-3B C17-methyltransferase (EC 2.1.1.131), encoded by mmp0953.
- S-Adenosyl-L-methionine + Cobalt-precorrin 3 <=> H+ + S-Adenosyl-homocysteine + Cobalt-precorrin 4 in the cytosol. precorrin-3B C17-methyltransferase (EC 2.1.1.131), encoded by mmp0953.
- H2O + Cobalt-precorrin 5 <=> H+ + Cobalt-precorrin 5B + Acetaldehyde in the cytosol. rxn07586 (EC 3.7.1.12), encoded by mmp1591.
- H+ + NADPH + Cobalt-precorrin 6 <=> NADP + Cobalt-precorrin 6B in the cytosol. precorrin-6A reductase (EC 1.3.1.54), encoded by mmp0599.
- Cobalt-precorrin 8 <=> Cobyrinate in the cytosol. precorrin-8X methylmutase (EC 5.4.1.2), encoded by mmp0330.
- 2 H2O + 2 ATP + 2 L-Glutamine + Cobyrinate <=> 2 H+ + 2 Phosphate + 2 ADP + 2 L-Glutamate + Cob(II)yrinate diamide in the cytosol. rxn06979 (EC 6.3.1.-), encoded by mmp1478 or mmp1477 or mmp0028.
- H2O + 2 ATP + 2 L-Glutamine + Hydrogenobyrinate <=> 2 ADP + PPi + 2 L-Glutamate + Hydrogenobyrinate diamide in the cytosol. Hydrogenobyrinate  <=> Hydrogenobyrinate a,c diamide, encoded by mmp1478 or mmp1477 or mmp0028.
- 2 Cob(II)yrinate diamide + FMNH2 => 2 H+ + FMN + 2 Cob(I)yrinate diamide in the cytosol. cob(II)yrinic acid-a,c-diamide:FMN oxidoreductase (EC 1.16.8.1), encoded by mmp0115.
- H+ + L-Threonine phosphate => CO2 + (R)-1-Aminopropan-2-yl phosphate in the cytosol. L-threonine-O-3-phosphate carboxy-lyase (EC 4.1.1.81), encoded by mmp0231.
- ATP + H2 + Cobinamide => 2 H+ + Triphosphate + Adenosyl cobinamide in the cytosol. ATP:cobinamide Cobeta-adenosyltransferase (EC 2.5.1.17), no gene assigned.
- ATP + Adenosyl cobinamide => H+ + ADP + Adenosyl cobinamide phosphate in the cytosol. Adenosyl cobinamide kinase (EC 2.7.1.156), no gene assigned.
- H+ + GTP + Adenosyl cobinamide phosphate => PPi + Adenosylcobinamide-GDP in the cytosol. Adenosyl cobinamide phosphate guanyltransferase (EC 2.7.7.62), no gene assigned.
- H+ + Phosphate + ADP + Adenosyl cobinamide => ATP + Adenosylcobyric acid + 1-Aminopropan-2-ol in the cytosol. adenosylcobyric acid:(R)-1-aminopropan-2-ol ligase (ADP-forming) (EC 6.3.1.10), encoded by mmp0951.
- 4 H2O + 4 ATP + 4 L-Glutamine + Adenosyl cobyrinate diamide => 4 H+ + 4 Phosphate + 4 ADP + 4 L-Glutamate + Adenosylcobyric acid in the cytosol. adenosylcobyric acid synthase (glutamine-hydrolysing) (EC 6.3.5.10), encoded by mmp1215.

Genes: mmp0599, mmp1591, mmp0319, mmp1221, mmp0338, mmp0330, mmp0164, mmp1203, mmp1227, mmp1662, mmp0966, mmp0231, mmp1478, mmp1477, mmp0028, mmp0953, mmp0951, mmp0115, mmp1215

Subsystem: Coenzyme B12 Biosynthesis